One subsystem of 2702.172 (emmamglass/Gardnerella_Pangenome), a genome-scale metabolic model of Gardnerella vaginalis: 12 reactions and 12 genes.
The model file names no subsystems; reactions are grouped by the subsystem or pathway that their identifiers have in BiGG, VMH, KEGG or MetaCyc, so a group may be only a fragment of its pathway.
Gene identifiers with a prefix, such as vbr:A6E01_16510, appear to be sequence matches in KEGG and can belong to other species.

- Pretyrosine + H+ => CO2 + L-Phenylalanine + H2O in the cytosol. L-Arogenate hydro-lyase (decarboxylating) (EC 4.2.1.51, 4.2.1.91), encoded by vbr:A6E01_16510 or gvh:HMPREF9231_0415 or bbay:A4V04_08065.
- Shikimate + ATP <=> 3-phosphoshikimate + ADP + H+ in the cytosol. ATP:shikimate 3-phosphotransferase (EC 2.7.1.71), encoded by gvg:HMPREF0421_21086.
- Phosphoenolpyruvate + 3-phosphoshikimate => 5-O--1-Carboxyvinyl-3-phosphoshikimate + Phosphate in the cytosol. 3-Phosphoshikimate 1-Carboxyvinyltransferase (EC 2.5.1.19), encoded by gvg:HMPREF0421_20573.
- 5-O--1-Carboxyvinyl-3-phosphoshikimate => Phosphate + Chorismate in the cytosol. Chorismate Synthase (EC 4.2.3.5), encoded by gvg:HMPREF0421_21087.
- Chorismate => Prephenate in the cytosol. Chorismate Mutase (EC 5.4.99.5), encoded by gvh:HMPREF9231_0415 or gvh:HMPREF9231_1339.
- Prephenate + H+ => Phenylpyruvate + H2O + CO2 in the cytosol. Prephenate Dehydratase (EC 4.2.1.51, 4.2.1.91), encoded by vbr:A6E01_16510 or gvh:HMPREF9231_0415 or bbay:A4V04_08065.
- NAD + Prephenate => NADH + CO2 + p-hydroxyphenylpyruvate in the cytosol. Prephenate Dehydrogenase (EC 1.3.1.12), encoded by gvh:HMPREF9231_0416.
- Anthranilate + PRPP => N-5-phosphoribosyl-anthranilate + PPi + H+ in the cytosol. ANPRT (EC 2.4.2.18), encoded by daa:AKL17_1428.
- H2O + Phosphoenolpyruvate + D-Erythrose4-phosphate => Phosphate + DAHP in the cytosol. Dahpsyn-Rxn.N (EC 2.5.1.54, 4.1.2.15), encoded by gvg:HMPREF0421_20347.
- DAHP => 5-Dehydroquinate + Phosphate in the cytosol. 3-Dehydroquinate-Synthase-Rxn.D (EC 4.2.3.4), encoded by gvg:HMPREF0421_21086.
- 5-Dehydroquinate <=> H2O + 3-Dehydroshikimate in the cytosol. 3-DEHYDROQUINATE-DEHYDRATASE-RXN (EC 4.2.1.10), encoded by gvg:HMPREF0421_21085.
- NADP + Shikimate <=> 3-Dehydroshikimate + NADPH + H+ in the cytosol. Shikimate 5-Dehydrogenase (EC 1.1.1.25, 1.1.1.282), encoded by gvg:HMPREF0421_20764.

Subsystem: Phenylalanine, tyrosine and tryptophan biosynthesis